216816.0 (lanl/friendlyNets): Citrate cycle (TCA cycle)
Organism: Bifidobacterium longum
6 reactions and 5 genes.
The model file names no subsystems; reactions are grouped by the subsystem or pathway that their identifiers have in BiGG, VMH, KEGG or MetaCyc, so a group may be only a fragment of its pathway.

1. Succinate:CoA ligase (ADP-forming) (rxn00285_c0), EC 6.2.1.5
   ATP + CoA + Succinate → Succinyl-CoA + ADP + Phosphate  (cytosol)
   Genes: SDO49783.1 and SDO49757.1

2. Isocitrate:NADP+ oxidoreductase (decarboxylating) (rxn01387_c0), EC 1.1.1.42
   Isocitrate + NADP ⇌ NADPH + H+ + Oxalosuccinate  (cytosol)
   Genes: SDO47221.1

3. oxalosuccinate carboxy-lyase (2-oxoglutarate-forming) (rxn00199_c0), EC 1.1.1.42, 4.1.1.-
   Oxalosuccinate + H+ → CO2 + 2-Oxoglutarate  (cytosol)
   Genes: SDO47221.1

4. isocitrate hydro-lyase (cis-aconitate-forming) (rxn01388_c0), EC 4.2.1.3
   Isocitrate ⇌ cis-Aconitate + H2O  (cytosol)
   Genes: SDO46023.1

5. citrate hydro-lyase (cis-aconitate-forming) (rxn00974_c0), EC 4.2.1.3, 4.2.1.4
   Citrate ⇌ H2O + cis-Aconitate  (cytosol)
   Genes: SDO46023.1

6. acetyl-CoA:oxaloacetate C-acetyltransferase (thioester-hydrolysing) (rxn00256_c0), EC 2.3.3.1, 2.3.3.16, 2.3.3.3
   H2O + Acetyl-CoA + Oxaloacetate → CoA + H+ + Citrate  (cytosol)
   Genes: SDO39361.1

Genes: SDO47221.1, SDO49783.1, SDO49757.1, SDO46023.1, SDO39361.1